Pathway: Oxidative phosphorylation - Geobacillus sp. C56-T3
KEGG pathway gct00190
Organism: Geobacillus sp. C56-T3 (Prokaryotes > Bacteria > Bacilli > Geobacillus)
Genes are placed on KEGG's reference pathway by orthology. The organism may not use every step.
Class: Metabolism > Energy metabolism

Reactions
* Succinate + Quinone => Fumarate + Hydroquinone. Quinone + Succinate <=> Hydroquinone + Fumarate (R02164, EC 1.3.5.1). Catalysed by succinate dehydrogenase flavoprotein subunit: GC56T3_0820; succinate dehydrogenase iron-sulfur subunit: GC56T3_0821; succinate dehydrogenase cytochrome b subunit: GC56T3_0819.
* Ubiquinone + NADH + H+ => Ubiquinol + NAD+. Ubiquinone + NADH + H+ + 4 H+ <=> Ubiquinol + NAD+ + 4 H+ (R11945, EC 7.1.1.2). Catalysed by NADH-quinone oxidoreductase subunit A: GC56T3_3341; NADH-quinone oxidoreductase subunit B: GC56T3_3340; NADH-quinone oxidoreductase subunit C: GC56T3_3339; NADH-quinone oxidoreductase subunit D: GC56T3_3338; NADH-quinone oxidoreductase subunit H: GC56T3_3337; NADH-quinone oxidoreductase subunit I: GC56T3_3336; NADH-quinone oxidoreductase subunit J: GC56T3_3335; NADH-quinone oxidoreductase subunit K: GC56T3_3334; NADH-quinone oxidoreductase subunit L: GC56T3_3333; NADH-quinone oxidoreductase subunit M: GC56T3_3332; NADH-quinone oxidoreductase subunit N: GC56T3_3331.

Other genes on the map
* GC56T3_0552: FAD-dependent pyridine nucleotide-disulfide oxidoreductase [K03885; EC 1.6.5.9]
* GC56T3_1310: Rieske (2Fe-2S) iron-sulfur domain protein [K03886; EC 7.1.1.8]
* GC56T3_1311: Cytochrome b/b6 domain protein [K03887; EC 7.1.1.8]
* GC56T3_1312: cytochrome c class I [K03888; EC 7.1.1.8]
* GC56T3_2492: protoheme IX farnesyltransferase [K02257; EC 2.5.1.141]
* GC56T3_2488: cytochrome c oxidase, subunit IV [K02277; EC 7.1.1.9]
* GC56T3_2489: Cytochrome-c oxidase [K02276; EC 7.1.1.9]
* GC56T3_1966: cytochrome c oxidase subunit I [K02274; EC 7.1.1.9]
* GC56T3_2490: cytochrome c oxidase, subunit I [K02274; EC 7.1.1.9]
* GC56T3_1965: cytochrome c oxidase subunit II [K02275; EC 7.1.1.9]
* GC56T3_2491: cytochrome c oxidase, subunit II [K02275; EC 7.1.1.9]
* GC56T3_2493: cytochrome oxidase assembly [K02259; EC 1.17.99.9]
* GC56T3_3438: cytochrome aa3 quinol oxidase, subunit IV [K02829; EC 7.1.1.5]
* GC56T3_3439: cytochrome aa3 quinol oxidase, subunit III [K02828; EC 7.1.1.5]
* GC56T3_3440: cytochrome aa3 quinol oxidase, subunit I [K02827; EC 7.1.1.5]
* GC56T3_3441: quinol oxidase AA3, subunit II [K02826; EC 7.1.1.5]
* GC56T3_0623: cytochrome bd ubiquinol oxidase subunit I [K00425; EC 7.1.1.7]
* GC56T3_1432: cytochrome bd ubiquinol oxidase subunit I [K00425; EC 7.1.1.7]
* GC56T3_0622: cytochrome bd-type quinol oxidase, subunit 2 [K00426; EC 7.1.1.7]
* GC56T3_1433: cytochrome bd-type ubiquinol oxidase subunit II [K00426; EC 7.1.1.7]
* GC56T3_3345: ATP synthase F1, alpha subunit [K02111; EC 7.1.2.2, 7.2.2.1]
* GC56T3_3343: ATP synthase F1, beta subunit [K02112; EC 7.1.2.2, 7.2.2.1]
* GC56T3_3344: ATP synthase F1, gamma subunit [K02115]
* GC56T3_3346: ATP synthase F1, delta subunit [K02113]
* GC56T3_3342: ATP synthase F1, epsilon subunit [K02114]
* GC56T3_3349: ATP synthase F0, A subunit [K02108]
* GC56T3_3347: ATP synthase F0, B subunit [K02109]
* GC56T3_3348: ATP synthase F0, C subunit [K02110]
* GC56T3_1255: Inorganic diphosphatase [K01507; EC 3.6.1.1]
* GC56T3_3107: HAD-superfamily hydrolase, subfamily IA, variant 1 [K06019; EC 3.6.1.1]

Modules complete in this genome
* Cytochrome bc1 complex respiratory unit (M00151)
* Cytochrome c oxidase, prokaryotes (M00155)
* Cytochrome aa3-600 menaquinol oxidase (M00416)
* F-type ATPase, prokaryotes and chloroplasts (M00157)
